Fructose and mannose metabolism in Schleiferilactobacillus harbinensis
Subsystem of Lactobacillus harbinensis strain BM-LH14723 (Tjmoutinho/Lactobacillus), a genome-scale metabolic model of Schleiferilactobacillus harbinensis. It holds 7 reactions and 9 genes.
The model file names no subsystems; reactions are grouped by the subsystem or pathway that their identifiers have in BiGG, VMH, KEGG or MetaCyc, so a group may be only a fragment of its pathway.

- ATP + D-Glyceraldehyde <=> ADP + H+ + Glyceraldehyde3-phosphate in the cytosol. ATP:D-glyceraldehyde 3-phosphotransferase (EC 2.7.1.28), encoded by 304207_._4_._peg_._153 or 304207_._4_._peg_._1757.
- ATP + L-Fucose <=> ADP + H+ + L-Fucose 1-phosphate in the cytosol. ATP:6-deoxy-L-galactose 1-phosphotransferase (EC 2.7.1.52), encoded by 304207_._4_._peg_._2114.
- ATP + D-Fructose <=> ADP + H+ + D-fructose-1-phosphate in the cytosol. ATP:D-fructose 1-phosphotransferase (EC 2.7.1.3), encoded by 304207_._4_._peg_._99.
- ATP + D-fructose-1-phosphate <=> ADP + H+ + D-fructose-1,6-bisphosphate in the cytosol. ATP:D-fructose-1-phosphate 6-phosphotransferase (EC 2.7.1.56), encoded by 304207_._4_._peg_._2114 or 304207_._4_._peg_._1134.
- L-Fucose <=> L-Fuculose in the cytosol. L-fucose aldose-ketose-isomerase (EC 5.3.1.25, 5.3.1.3), encoded by 304207_._4_._peg_._792.
- L-Rhamnulose 1-phosphate <=> Glycerone-phosphate + L-Lactaldehyde in the cytosol. L-Rhamnulose-1-phosphate lactaldehyde-lyase (EC 4.1.2.19), encoded by 304207_._4_._peg_._1949 or 304207_._4_._peg_._564.
- D-mannose-6-phosphate <=> D-Mannose1-phosphate in the cytosol. D-Mannose 6-phosphate 1,6-phosphomutase (EC 5.4.2.8), encoded by 304207_._4_._peg_._2730.

Genes: 304207_._4_._peg_._153, 304207_._4_._peg_._1757, 304207_._4_._peg_._2114, 304207_._4_._peg_._1134, 304207_._4_._peg_._99, 304207_._4_._peg_._792, 304207_._4_._peg_._1949, 304207_._4_._peg_._564, 304207_._4_._peg_._2730